Organism: Saccharomyces cerevisiae S288C
Source: YMDB

Proteins:
Probable 1-acyl-sn-glycerol-3-phosphate acyltransferase (SLC1, YDL052C, P33333); Glycerol-3-phosphate O-acyltransferase 1 (GPT1, YBL011W, P32784); Glycerol-3-phosphate O-acyltransferase 2 (GPT2, YKR067W, P36148); Lysophospholipid acyltransferase (ALE1, YOR175C, Q08548); CDP-diacylglycerol--glycerol-3-phosphate 3-phosphatidyltransferase (PGS1, YCL004W, P25578); Phosphatidate cytidylyltransferase (CDS1, YBR029C, P38221); Cardiolipin synthase (CRD1, YDL142C, Q07560); Lipase 5 (TGL5, YOR081C, Q12043); Lipase 4 (TGL4, YKR089C, P36165); Phosphatidylglycerophosphatase GEP4, mitochondrial (GEP4, YHR100C, P38812); Taz1p (N1NWI7); Cld1p (N1P9W4); Mitochondrial distribution and morphology protein 35 (MDM35, YKL053C-A, O60200); Mitochondrial distribution and morphology protein 10 (MDM10, YAL010C, P18409); Maintenance of mitochondrial morphology protein 1 (MMM1, YLL006W, P41800); Mitochondrial distribution and morphology protein 34 (MDM34, YGL219C, P53083); Phosphatidate cytidylyltransferase, mitochondrial (TAM41, YGR046W, P53230); Protein UPS1, mitochondrial (UPS1, YLR193C, Q05776); Lysophosphatidic acid:oleoyl-CoA acyltransferase 1 (LOA1, YPR139C, Q06508); Mitochondrial distribution and morphology protein 12 (MDM12, YOL009C, Q92328)

Metabolites:
Coenzyme A; Glycerol 3-phosphate; Pyrophosphate; LPA(16:0/0:0); Cytidine triphosphate; Palmityl-CoA; Dihydroxyacetone phosphate; Cytidine monophosphate; NADPH; NADP; hexadec-2-enoyl-CoA; palmitoyl-CoA; hydron; water; phosphate; PA(16:0/16:1(9Z)); CL(10:0/15:1(11Z)/18:1(9Z)/27:1(11Z)); 1-MLCL(0:0/16:0/16:0/16:0); 2-MLCL(16:0/16:0/16:0/0:0); CDP-DG(10:0/15:1(11Z)); CDP-DG(18:1(9Z)/27:1(11Z)); PA(10:0/15:1(11Z)); PGP(16:0/16:0); PG(16:0/16:0); Glycerone phosphate

Reactions of these enzymes among the pathway's metabolites:
1. PA(10:0/15:1(11Z)) + Hydrogen Ion + Cytidine triphosphate => Pyrophosphate + CDP-DG(10:0/15:1(11Z)); enzyme: Phosphatidate cytidylyltransferase (CDS1), Phosphatidate cytidylyltransferase, mitochondrial (TAM41)
2. CDP-DG(10:0/15:1(11Z)) + Glycerol 3-phosphate => PGP(16:0/16:0) + Hydrogen Ion + Cytidine monophosphate; enzyme: CDP-diacylglycerol--glycerol-3-phosphate 3-phosphatidyltransferase (PGS1)
3. PGP(16:0/16:0) + water => phosphate + PG(16:0/16:0); enzyme: Phosphatidylglycerophosphatase GEP4, mitochondrial (GEP4)
4. PG(16:0/16:0) + CDP-DG(18:1(9Z)/27:1(11Z)) => Cytidine monophosphate + Hydrogen Ion + CL(10:0/15:1(11Z)/18:1(9Z)/27:1(11Z)); enzyme: Cardiolipin synthase (CRD1)
5. CL(10:0/15:1(11Z)/18:1(9Z)/27:1(11Z)) => 1-MLCL(0:0/16:0/16:0/16:0); enzyme: Cld1p (N1P9W4)
6. 2-MLCL(16:0/16:0/16:0/0:0) => CL(10:0/15:1(11Z)/18:1(9Z)/27:1(11Z)); enzyme: Taz1p (N1NWI7)

Pathway: Cardiolipin Biosynthesis CL(10:0/15:1(11Z)/18:1(9Z)/27:1(11Z)) (PW004984)